One subsystem of model_modified (SysBioChalmers/EnzymeConstrained_humanModels), a genome-scale metabolic model of Homo sapiens: 48 reactions and 9 genes.

- 12,15,18,21-tetracosatetraenoyl-CoA + 11 CoA + 11 H2O + 11 NAD+ + 7 O2 => 12 acetyl-CoA + 11 H+ + 7 H2O2 + 11 NADH in the peroxisome. HMR 3053, no gene assigned.
- hexacosanoyl-CoA + O2 => (2E)-hexacosenoyl-CoA + H2O2 in the peroxisome. Acyl Coenzyme A Oxidase (EC 1.3.3.6), encoded by ACOX3 or ACOX1. PMID 7876265, 17458872.
- (2E)-hexacosenoyl-CoA + H2O => 3-hydroxyhexacosanoyl-CoA in the peroxisome. Enoyl Coenzyme A Hydratase (EC 4.2.1.17), encoded by HADHA or EHHADH or ECI1 or ECI2. PMID 16385454, 8902629, 9089413.
- 3-hydroxyhexacosanoyl-CoA + NAD+ => 3-oxohexacosanoyl-CoA + H+ + NADH in the peroxisome. 3-Hydroxyacyl Coenzyme A Dehydrogenase (EC 1.1.1.35, 1.1.1.211), encoded by ACAA1 or EHHADH or HSD17B4. PMID 16385454, 8902629, 9089413.
- 3-oxohexacosanoyl-CoA + CoA => acetyl-CoA + tetracosanoyl-CoA in the peroxisome. HMR_3060 (EC 2.3.1.16), encoded by ACAA1 or MYO5B. PMID 1679347.
- O2 + tetracosanoyl-CoA => (2E)-tetracosenoyl-CoA + H2O2 in the peroxisome. Acyl Coenzyme A Oxidase (EC 1.3.3.6), encoded by ACOX3 or ACOX1.
- (2E)-tetracosenoyl-CoA + H2O => 3-hydroxytetracosanoyl-CoA in the peroxisome. Enoyl Coenzyme A Hydratase (EC 4.2.1.17), encoded by HADHA or EHHADH or ECI1 or ECI2.
- 3-hydroxytetracosanoyl-CoA + NAD+ => 3-oxotetracosanoyl-CoA + H+ + NADH in the peroxisome. 3-Hydroxyacyl Coenzyme A Dehydrogenase (EC 1.1.1.35, 1.1.1.211), encoded by ACAA1 or EHHADH or HSD17B4.
- 3-oxotetracosanoyl-CoA + CoA => acetyl-CoA + docosanoyl-CoA in the peroxisome. Acetyl Coenzyme A C-Acyltransferase (EC 2.3.1.16), encoded by ACAA1 or MYO5B.
- docosanoyl-CoA + O2 => (2E)-docosenoyl-CoA + H2O2 in the peroxisome. Acyl Coenzyme A Oxidase (EC 1.3.3.6), encoded by ACOX3 or ACOX1.
- (2E)-docosenoyl-CoA + H2O => 3-hydroxydocosanoyl-CoA in the peroxisome. Enoyl Coenzyme A Hydratase (EC 4.2.1.17), encoded by HADHA or EHHADH or ECI1 or ECI2.
- 3-hydroxydocosanoyl-CoA + NAD+ => 3-oxodocosanoyl-CoA + H+ + NADH in the peroxisome. 3-Hydroxyacyl Coenzyme A Dehydrogenase (EC 1.1.1.35, 1.1.1.211), encoded by ACAA1 or EHHADH or HSD17B4.
- 3-oxodocosanoyl-CoA + CoA => acetyl-CoA + eicosanoyl-CoA in the peroxisome. Acetyl Coenzyme A C-Acyltransferase (EC 2.3.1.16), encoded by ACAA1 or MYO5B.
- eicosanoyl-CoA + O2 => (2E)-eicosenoyl-CoA + H2O2 in the peroxisome. Acyl Coenzyme A Oxidase (EC 1.3.3.6), encoded by ACOX3 or ACOX1.
- (2E)-eicosenoyl-CoA + H2O => 3-hydroxyeicosanoyl-CoA in the peroxisome. Enoyl Coenzyme A Hydratase (EC 4.2.1.17), encoded by HADHA or EHHADH or ECI1 or ECI2.
- 3-hydroxyeicosanoyl-CoA + NAD+ => 3-oxoeicosanoyl-CoA + H+ + NADH in the peroxisome. 3-Hydroxyacyl Coenzyme A Dehydrogenase (EC 1.1.1.35, 1.1.1.211), encoded by ACAA1 or EHHADH or HSD17B4.
- 3-oxoeicosanoyl-CoA + CoA => acetyl-CoA + stearoyl-CoA in the peroxisome. Acetyl Coenzyme A C-Acyltransferase (EC 2.3.1.16), encoded by ACAA1 or MYO5B.
- O2 + stearoyl-CoA => (2E)-octadecenoyl-CoA + H2O2 in the peroxisome. HMR_3074 (EC 1.3.3.6), encoded by ACOX3 or ACOX1.
- (2E)-octadecenoyl-CoA + H2O => 3-hydroxyoctadecanoyl-CoA in the peroxisome. Enoyl Coenzyme A Hydratase (EC 4.2.1.17), encoded by HADHA or EHHADH or ECI1 or ECI2.
- 3-hydroxyoctadecanoyl-CoA + NAD+ => 3-oxooctadecanoyl-CoA + H+ + NADH in the peroxisome. 3-Hydroxyacyl Coenzyme A Dehydrogenase (EC 1.1.1.35, 1.1.1.211), encoded by ACAA1 or EHHADH or HSD17B4.
- 3-oxooctadecanoyl-CoA + CoA => acetyl-CoA + palmitoyl-CoA in the peroxisome. HMR_3077 (EC 2.3.1.16), encoded by ACAA1 or MYO5B.
- O2 + palmitoyl-CoA => (2E)-hexadecenoyl-CoA + H2O2 in the peroxisome. HMR_3078 (EC 1.3.3.6), encoded by ACOX3 or ACOX1. PMID 17603022, 6240978, 7876265.
- (2E)-hexadecenoyl-CoA + H2O => (S)-3-hydroxyhexadecanoyl-CoA in the peroxisome. HMR_3079 (EC 4.2.1.17), encoded by HADHA or EHHADH or ECI1 or ECI2. PMID 8012501, 8188243.
- (S)-3-hydroxyhexadecanoyl-CoA + NAD+ => 3-oxopalmitoyl-CoA + H+ + NADH in the peroxisome. HMR_3080 (EC 1.1.1.35, 1.1.1.211), encoded by ACAA1 or EHHADH or HSD17B4. PMID 10231530, 10329704, 1550553, 1651711, 7150615, 8188243, 8687463, 9553139.
- 3-oxopalmitoyl-CoA + CoA => acetyl-CoA + myristoyl-CoA in the peroxisome. HMR_3081 (EC 2.3.1.16), encoded by ACAA1 or MYO5B. PMID 10706581, 1121274, 1679347, 3194209, 6378901, 8241273.
- myristoyl-CoA + O2 => (2E)-tetradecenoyl-CoA + H2O2 in the peroxisome. HMR_3082 (EC 1.3.3.6), encoded by ACOX3 or ACOX1. PMID 17603022, 6240978, 7876265.
- (2E)-tetradecenoyl-CoA + H2O => (S)-3-hydroxytetradecanoyl-CoA in the peroxisome. HMR_3083 (EC 4.2.1.17), encoded by HADHA or EHHADH or ECI1 or ECI2. PMID 8012501, 8188243.
- (S)-3-hydroxytetradecanoyl-CoA + NAD+ => 3-oxotetradecanoyl-CoA + H+ + NADH in the peroxisome. HMR_3084 (EC 1.1.1.35, 1.1.1.211), encoded by ACAA1 or EHHADH or HSD17B4. PMID 10231530, 10329704, 1550553, 1651711, 7150615, 8188243, 8687463, 9553139.
- 3-oxotetradecanoyl-CoA + CoA => acetyl-CoA + lauroyl-CoA in the peroxisome. HMR_3085 (EC 2.3.1.16), encoded by ACAA1 or MYO5B. PMID 1121274, 1679347, 3194209, 6378901, 8241273.
- lauroyl-CoA + O2 => (2E)-dodecenoyl-CoA + H2O2 in the peroxisome. HMR_3086 (EC 1.3.3.6), encoded by ACOX3 or ACOX1. PMID 17603022, 6240978, 7876265.
- (2E)-dodecenoyl-CoA + H2O => (S)-3-hydroxydodecanoyl-CoA in the peroxisome. HMR_3087 (EC 4.2.1.17), encoded by HADHA or EHHADH or ECI1 or ECI2. PMID 8012501, 8188243.
- (S)-3-hydroxydodecanoyl-CoA + NAD+ => 3-oxododecanoyl-CoA + H+ + NADH in the peroxisome. HMR_3088 (EC 1.1.1.35, 1.1.1.211), encoded by ACAA1 or EHHADH or HSD17B4. PMID 10231530, 10329704, 1550553, 1651711, 7150615, 8188243, 8687463, 9553139.
- 3-oxododecanoyl-CoA + CoA => acetyl-CoA + decanoyl-CoA in the peroxisome. HMR_3089 (EC 2.3.1.16), encoded by ACAA1 or MYO5B. PMID 1121274, 1679347, 3194209, 6378901, 8241273.
- decanoyl-CoA + O2 => (2E)-decenoyl-CoA + H2O2 in the peroxisome. HMR_3090 (EC 1.3.3.6), encoded by ACOX3 or ACOX1. PMID 17603022, 6240978, 7876265.
- (2E)-decenoyl-CoA + H2O => (S)-hydroxydecanoyl-CoA in the peroxisome. HMR_3091 (EC 4.2.1.17), encoded by HADHA or EHHADH or ECI1 or ECI2. PMID 8012501, 8188243.
- (S)-hydroxydecanoyl-CoA + NAD+ => 3-oxodecanoyl-CoA + H+ + NADH in the peroxisome. HMR_3092 (EC 1.1.1.35, 1.1.1.211), encoded by ACAA1 or EHHADH or HSD17B4. PMID 10231530, 10329704, 1550553, 1651711, 7150615, 8188243, 8687463, 9553139.
- 3-oxodecanoyl-CoA + CoA => acetyl-CoA + octanoyl-CoA in the peroxisome. HMR_3093 (EC 2.3.1.16), encoded by ACAA1 or MYO5B. PMID 1121274, 1679347, 3194209, 6378901, 8241273.
- O2 + octanoyl-CoA => (2E)-octenoyl-CoA + H2O2 in the peroxisome. Acyl Coenzyme A Oxidase (EC 1.3.3.6), encoded by ACOX3 or ACOX1. PMID 13295225, 3597357.
- (2E)-octenoyl-CoA + H2O => (S)-hydroxyoctanoyl-CoA in the peroxisome. Enoyl Coenzyme A Hydratase (EC 4.2.1.17), encoded by HADHA or EHHADH or ECI1 or ECI2. PMID 8012501, 8188243, 13295248.
- (S)-hydroxyoctanoyl-CoA + NAD+ => 3-oxooctanoyl-CoA + H+ + NADH in the peroxisome. 3-Hydroxyacyl Coenzyme A Dehydrogenase (EC 1.1.1.35, 1.1.1.211), encoded by ACAA1 or EHHADH or HSD17B4. PMID 10231530, 10329704, 1550553, 1651711, 7150615, 8188243, 8687463, 9553139.
- 3-oxooctanoyl-CoA + CoA => acetyl-CoA + hexanoyl-CoA in the peroxisome. Acetyl Coenzyme A C-Acyltransferase (EC 2.3.1.16), encoded by ACAA1 or MYO5B. PMID 1121274, 1679347, 3194209, 6378901, 8241273, 1550553.
- hexanoyl-CoA + O2 => (2E)-hexenoyl-CoA + H2O2 in the peroxisome. Acyl Coenzyme A Oxidase (EC 1.3.3.6), encoded by ACOX3 or ACOX1. PMID 13295225, 3597357.
- (2E)-hexenoyl-CoA + H2O => (S)-hydroxyhexanoyl-CoA in the peroxisome. Enoyl Coenzyme A Hydratase (EC 4.2.1.17), encoded by HADHA or EHHADH or ECI1 or ECI2. PMID 8012501, 8188243.
- (S)-hydroxyhexanoyl-CoA + NAD+ => 3-oxohexanoyl-CoA + H+ + NADH in the peroxisome. 3-Hydroxyacyl Coenzyme A Dehydrogenase (EC 1.1.1.35, 1.1.1.211), encoded by ACAA1 or EHHADH or HSD17B4. PMID 10231530, 10329704, 1550553, 1651711, 7150615, 8188243, 8687463, 9553139.
- 3-oxohexanoyl-CoA + CoA => acetyl-CoA + butyryl-CoA in the peroxisome. Acetyl Coenzyme A C-Acyltransferase (EC 2.3.1.16), encoded by ACAA1 or MYO5B. PMID 10806397, 1121274, 1679347, 1735445, 1979337, 2048733, 3194209, 6378901, 8241273, 1550553.
- butyryl-CoA + O2 => crotonyl-CoA + H2O2 in the peroxisome. Acyl Coenzyme A Oxidase (EC 1.3.3.6), encoded by ACOX3 or ACOX1. PMID 13295225, 3597357.
- crotonyl-CoA + H2O => (S)-3-hydroxybutyryl-CoA in the peroxisome. HMR_3103 (EC 4.2.1.17), encoded by HADHA or EHHADH or ECI1 or ECI2. PMID 1735445, 8012501, 8188243, 13295248.
- (S)-3-hydroxybutyryl-CoA + NAD+ => acetoacetyl-CoA + H+ + NADH in the peroxisome. HMR_3104 (EC 1.1.1.35, 1.1.1.211), encoded by ACAA1 or EHHADH or HSD17B4. PMID 10231530, 10329704, 1651711, 1735445, 6773478, 7150615, 8188243, 8687463, 9553139.

Genes: ACOX3, ACOX1, HADHA, EHHADH, ECI1, ECI2, ACAA1, HSD17B4, MYO5B

Subsystem: Beta oxidation of even-chain fatty acids (peroxisomal)